# Citrate cycle (TCA cycle) - Capnocytophaga sp. H2931
KEGG pathway capq00020
Organism: Capnocytophaga sp. H2931 (Prokaryotes > Bacteria > Bacteroidota > Capnocytophaga)
The steps and any description are KEGG's general ones. This genome's genes are matched to them by orthology.
Class: Metabolism > Carbohydrate metabolism

The citrate cycle (TCA cycle, Krebs cycle) is an important aerobic pathway for the final steps of the oxidation of carbohydrates and fatty acids. The cycle starts with acetyl-CoA, the activated form of acetate, derived from glycolysis and pyruvate oxidation for carbohydrates and from beta oxidation of fatty acids. The two-carbon acetyl group in acetyl-CoA is transferred to the four-carbon compound of oxaloacetate to form the six-carbon compound of citrate. In a series of reactions two carbons in citrate are oxidized to CO2 and the reaction pathway supplies NADH for use in the oxidative phosphorylation and other metabolic processes. The pathway also supplies important precursor metabolites including 2-oxoglutarate. At the end of the cycle the remaining four-carbon part is transformed back to oxaloacetate. According to the genome sequence data, many organisms seem to lack genes for the full cycle, but contain genes for specific segments.

## Citrate cycle (TCA cycle, Krebs cycle) (module M00009, complete in this genome)
1) Acetyl-CoA + Oxaloacetate <=> Citrate. Citrate + CoA <=> Acetyl-CoA + H2O + Oxaloacetate (R00351, EC 2.3.3.1). Catalysed by citrate synthase: CGC52_08515.
2) Citrate <=> Isocitrate. Citrate <=> cis-Aconitate + H2O (R01325, EC 4.2.1.3). Catalysed by aconitate hydratase: CGC52_06995. Then: Isocitrate <=> cis-Aconitate + H2O (R01900, EC 4.2.1.3). Catalysed by aconitate hydratase: CGC52_06995. Alternatively: Citrate <=> Isocitrate (R01324, EC 4.2.1.3). Catalysed by aconitate hydratase: CGC52_06995.
3) Isocitrate => 2-Oxoglutarate. Isocitrate + NADP+ <=> Oxalosuccinate + NADPH + H+ (R01899, EC 1.1.1.42). Catalysed by isocitrate dehydrogenase: CGC52_07840. Then: Oxalosuccinate <=> 2-Oxoglutarate + CO2 (R00268, EC 1.1.1.42). Catalysed by isocitrate dehydrogenase: CGC52_07840. Alternatively: Isocitrate + NADP+ <=> 2-Oxoglutarate + CO2 + NADPH + H+ (R00267, EC 1.1.1.42). Catalysed by isocitrate dehydrogenase: CGC52_07840.
4) 2-Oxoglutarate + Enzyme N6-(lipoyl)lysine => [Dihydrolipoyllysine-residue succinyltransferase] S-succinyldihydrolipoyllysine. 2-Oxoglutarate + Thiamin diphosphate <=> 3-Carboxy-1-hydroxypropyl-ThPP + CO2 (R00621, EC 1.2.4.2). Catalysed by 2-oxoglutarate dehydrogenase E1 component: CGC52_09410. Then: 3-Carboxy-1-hydroxypropyl-ThPP + Enzyme N6-(lipoyl)lysine <=> [Dihydrolipoyllysine-residue succinyltransferase] S-succinyldihydrolipoyllysine + Thiamin diphosphate (R03316, EC 1.2.4.2). Catalysed by 2-oxoglutarate dehydrogenase E1 component: CGC52_09410. Alternatively: 2-Oxoglutarate + Enzyme N6-(lipoyl)lysine <=> [Dihydrolipoyllysine-residue succinyltransferase] S-succinyldihydrolipoyllysine + CO2 (R01700, EC 1.2.4.2). Catalysed by 2-oxoglutarate dehydrogenase E1 component: CGC52_09410.
5) [Dihydrolipoyllysine-residue succinyltransferase] S-succinyldihydrolipoyllysine <=> Succinyl-CoA + Enzyme N6-(dihydrolipoyl)lysine. Succinyl-CoA + Enzyme N6-(dihydrolipoyl)lysine <=> CoA + [Dihydrolipoyllysine-residue succinyltransferase] S-succinyldihydrolipoyllysine (R02570, EC 2.3.1.61). Catalysed by 2-oxoglutarate dehydrogenase E2 component (dihydrolipoamide succinyltransferase): CGC52_09430, CGC52_09180.
6) Enzyme N6-(dihydrolipoyl)lysine <=> Enzyme N6-(lipoyl)lysine. Enzyme N6-(dihydrolipoyl)lysine + NAD+ <=> Enzyme N6-(lipoyl)lysine + NADH + H+ (R07618, EC 1.8.1.4). Catalysed by dihydrolipoyl dehydrogenase: lpdA (CGC52_01575), lpdA (CGC52_02375).
7) Succinyl-CoA <=> Succinate. ATP + Succinate + CoA <=> ADP + Orthophosphate + Succinyl-CoA (R00405, EC 6.2.1.5). Catalysed by succinyl-CoA synthetase alpha subunit: CGC52_00775; succinyl-CoA synthetase beta subunit: CGC52_02275.
8) Succinate <=> Fumarate. Quinone + Succinate <=> Hydroquinone + Fumarate (R02164, EC 1.3.5.1). Catalysed by succinate dehydrogenase flavoprotein subunit: sdhA (CGC52_02975); succinate dehydrogenase iron-sulfur subunit: CGC52_02965; succinate dehydrogenase cytochrome b subunit: CGC52_02980.
9) Fumarate <=> (S)-Malate. (S)-Malate <=> Fumarate + H2O (R01082, EC 4.2.1.2). Catalysed by fumarate hydratase, class II: fumC (CGC52_00785).
10) (S)-Malate <=> Oxaloacetate. (S)-Malate + NAD+ <=> Oxaloacetate + NADH + H+ (R00342, EC 1.1.1.37). Catalysed by malate dehydrogenase: mdh (CGC52_04375).

## Pyruvate oxidation, pyruvate => acetyl-CoA (module M00307, complete in this genome)
1) Pyruvate + Thiamin diphosphate => 2-(alpha-Hydroxyethyl)thiamine diphosphate. Pyruvate + Thiamin diphosphate <=> 2-(alpha-Hydroxyethyl)thiamine diphosphate + CO2 (R00014, EC 1.2.4.1). Catalysed by pyruvate dehydrogenase E1 component subunit alpha: pdhA (CGC52_10225); pyruvate dehydrogenase E1 component subunit beta: CGC52_08265.
2) 2-(alpha-Hydroxyethyl)thiamine diphosphate + Enzyme N6-(lipoyl)lysine <=> [Dihydrolipoyllysine-residue acetyltransferase] S-acetyldihydrolipoyllysine + Thiamin diphosphate (R03270, EC 1.2.4.1). Catalysed by pyruvate dehydrogenase E1 component subunit alpha: pdhA; pyruvate dehydrogenase E1 component subunit beta: CGC52_08265.
3) [Dihydrolipoyllysine-residue acetyltransferase] S-acetyldihydrolipoyllysine <=> Acetyl-CoA + Enzyme N6-(dihydrolipoyl)lysine. Acetyl-CoA + Enzyme N6-(dihydrolipoyl)lysine <=> CoA + [Dihydrolipoyllysine-residue acetyltransferase] S-acetyldihydrolipoyllysine (R02569, EC 2.3.1.12). Catalysed by pyruvate dehydrogenase E2 component (dihydrolipoyllysine-residue acetyltransferase): CGC52_10220.
  Alternative to steps 1-3: Pyruvate => Acetyl-CoA. Pyruvate + CoA + NAD+ <=> Acetyl-CoA + CO2 + NADH + H+ (R00209, EC 1.2.1.104). Catalysed by pyruvate dehydrogenase E1 component subunit alpha: pdhA; pyruvate dehydrogenase E1 component subunit beta: CGC52_08265; dihydrolipoyl dehydrogenase: lpdA; pyruvate dehydrogenase E2 component (dihydrolipoyllysine-residue acetyltransferase): CGC52_10220.
4) Enzyme N6-(dihydrolipoyl)lysine <=> Enzyme N6-(lipoyl)lysine. Reaction R07618 (lpdA), as in step 6 of module M00009.

## Further reactions
  Oxaloacetate => Phosphoenolpyruvate. ATP + Oxaloacetate <=> ADP + Phosphoenolpyruvate + CO2 (R00341, EC 4.1.1.49). Catalysed by phosphoenolpyruvate carboxykinase (ATP): pckA (CGC52_10140).

## Compounds on the reference map, across all species
Pyruvate; Acetyl-CoA; 2-Oxoglutarate; Oxaloacetate; Succinate; Thiamin diphosphate; Phosphoenolpyruvate; Succinyl-CoA; Fumarate; (S)-Malate; Citrate; Isocitrate; cis-Aconitate; 2-(alpha-Hydroxyethyl)thiamine diphosphate; Oxalosuccinate; 3-Carboxy-1-hydroxypropyl-ThPP; Enzyme N6-(lipoyl)lysine; Enzyme N6-(dihydrolipoyl)lysine; [Dihydrolipoyllysine-residue succinyltransferase] S-succinyldihydrolipoyllysine; [Dihydrolipoyllysine-residue acetyltransferase] S-acetyldihydrolipoyllysine

## Modules complete in this genome
  Citrate cycle, first carbon oxidation, oxaloacetate => 2-oxoglutarate (M00010)
  Citrate cycle, second carbon oxidation, 2-oxoglutarate => oxaloacetate (M00011)
  Gluconeogenesis, oxaloacetate => fructose-6P (M00003)
  Citrate cycle (TCA cycle, Krebs cycle) (M00009)
  Pyruvate oxidation, pyruvate => acetyl-CoA (M00307)

## Related pathways
  Glycolysis / Gluconeogenesis; Ascorbate and aldarate metabolism; Fatty acid biosynthesis; Fatty acid degradation; Oxidative phosphorylation; Arginine biosynthesis; Alanine, aspartate and glutamate metabolism; Valine, leucine and isoleucine degradation; Tyrosine metabolism; D-Amino acid metabolism; Glyoxylate and dicarboxylate metabolism
